Aromatic Compound degradation in an organism or community that the file does not name
Subsystem of bin_101 (msysbio/microbetag), a genome-scale metabolic model of an organism or community that the file does not name. It holds 4 reactions and 1 gene.
The model file names no subsystems; reactions are grouped by the subsystem or pathway that their identifiers have in BiGG, VMH, KEGG or MetaCyc, so a group may be only a fragment of its pathway.

1. 2-[hydroxy(phenyl)methyl]-succinyl-CoA dehydrogenase
   (Hydroxymethylphenyl)succinyl-CoA + NAD+ <-> H+ + NADH + O-Succinylbenzoyl-CoA  (cytosol)
   Genes: c_000000001749_19

2. Benzoylsuccinyl-CoA thiolase
   CoA + 4 H+ + O-Succinylbenzoyl-CoA <-> Benzoyl-CoA + Succinyl-CoA  (cytosol)

3. Succinyl:benzoate CoA transferase
   Benzoate + 4 H+ + Succinyl-CoA <-> Benzoyl-CoA + Succinate  (cytosol)

4. 4-hydroxybenzaldehyde dehydrogenase, EC 1.2.1.28, 1.2.1.64
   4-Hydroxybenzaldehyde + H2O + NAD+ <-> 4-Hydroxybenzoate + 2 H+ + NADH  (cytosol)